A KEGG organism pathway
Organism: Corynebacterium ulcerans BR-AD22 (Prokaryotes > Bacteria > Actinomycetota > Corynebacterium) (part 4 of 5)
Projected from a reference pathway through KEGG orthologs, so not all of it need apply to this organism.

## Further reactions
  (2S)-Ethylmalonyl-CoA <=> (2R)-Ethylmalonyl-CoA (R09979, EC 5.1.99.1). Catalysed by methylmalonyl-CoA/ethylmalonyl-CoA epimerase: CULC22_00915.
  2-Oxoglutarate <=> L-Glutamate. L-Glutamate + NADP+ + H2O <=> 2-Oxoglutarate + Ammonia + NADPH + H+ (R00248, EC 1.4.1.4). Catalysed by glutamate dehydrogenase (NADP+): gdh (CULC22_01459).
  D-Erythrose 4-phosphate + Glycerone phosphate <=> Sedoheptulose 1,7-bisphosphate. Sedoheptulose 1,7-bisphosphate <=> Glycerone phosphate + D-Erythrose 4-phosphate (R01829, EC 4.1.2.13). Catalysed by fructose-bisphosphate aldolase, class II: fba.
  5'-Methylthioadenosine <=> S-Methyl-5-thio-D-ribose 1-phosphate. 5'-Methylthioadenosine + Orthophosphate <=> Adenine + S-Methyl-5-thio-D-ribose 1-phosphate (R01402, EC 2.4.2.28). Catalysed by purine-nucleoside/S-methyl-5'-thioadenosine phosphorylase / adenosine deaminase: CULC22_01507.
  Cobalt-sirohydrochlorin <=> Cobalt-factor III. Cobalt-sirohydrochlorin + S-Adenosyl-L-methionine <=> Cobalt-factor III + S-Adenosyl-L-homocysteine (R05808, EC 2.1.1.151). Catalysed by precorrin-2 C20-methyltransferase / precorrin-3B C17-methyltransferase: cobI.
  Cobalt-precorrin 4 <=> Cobalt-precorrin 5A. Cobalt-precorrin 4 + S-Adenosyl-L-methionine <=> Cobalt-precorrin 5A + S-Adenosyl-L-homocysteine (R05810, EC 2.1.1.271). Catalysed by precorrin-4/cobalt-precorrin-4 C11-methyltransferase: cobM.
  Cobalt-precorrin 6 <=> Cobalt-dihydro-precorrin 6. Cobalt-precorrin 6 + NADH + H+ <=> Cobalt-dihydro-precorrin 6 + NAD+ (R05812, EC 1.3.1.106). Catalysed by precorrin-6A/cobalt-precorrin-6A reductase: cobK.
  Cobalt-dihydro-precorrin 6 <=> Cobalt-precorrin 7. Cobalt-dihydro-precorrin 6 + S-Adenosyl-L-methionine <=> Cobalt-precorrin 7 + S-Adenosyl-L-homocysteine + CO2 (R07774, EC 2.1.1.196). Catalysed by precorrin-6B C5,15-methyltransferase / cobalt-precorrin-6B C5,C15-methyltransferase: cobL.
  Cobalt-precorrin 7 <=> Cobalt-precorrin 8. Cobalt-precorrin 7 + S-Adenosyl-L-methionine <=> Cobalt-precorrin 8 + S-Adenosyl-L-homocysteine (R07775, EC 2.1.1.289). Catalysed by precorrin-6B C5,15-methyltransferase / cobalt-precorrin-6B C5,C15-methyltransferase: cobL.
  Cobalt-precorrin 8 <=> Cobyrinate (R05814, EC 5.4.99.60). Catalysed by precorrin-8X/cobalt-precorrin-8 methylmutase: cobH.
  Cobyrinate <=> Cob(II)yrinate a,c diamide. Cobyrinate + 2 L-Glutamine + 2 ATP + 2 H2O <=> Cob(II)yrinate a,c diamide + 2 L-Glutamate + 2 ADP + 2 Orthophosphate (R05815, EC 6.3.5.11). Catalysed by cobyrinic acid a,c-diamide synthase: cobB.
  Geranylgeranyl diphosphate <=> Prephytoene diphosphate. 2 Geranylgeranyl diphosphate <=> Diphosphate + Prephytoene diphosphate (R02065, EC 2.5.1.32). Catalysed by 15-cis-phytoene synthase: crtB (CULC22_02324).
  Prephytoene diphosphate <=> 15-cis-Phytoene. Prephytoene diphosphate <=> Diphosphate + 15-cis-Phytoene (R04218, EC 2.5.1.32). Catalysed by 15-cis-phytoene synthase: crtB.
  Dolichyl phosphate D-mannose + [Protein]-L-serine <=> (Man)1 (Ser/Thr)1. Dolichyl phosphate D-mannose + [Protein]-L-serine <=> Dolichyl phosphate + G13027 (R07620, EC 2.4.1.109). Catalysed by dolichyl-phosphate-mannose-protein mannosyltransferase: CULC22_00729.
  5-Aminopentanoate <=> 5-Oxopentanoate. 5-Aminopentanoate + 2-Oxoglutarate <=> 5-Oxopentanoate + L-Glutamate (R02274, EC 2.6.1.48). Catalysed by 4-aminobutyrate aminotransferase / (S)-3-amino-2-methylpropionate transaminase / 5-aminovalerate transaminase: gapT.
  5-Oxopentanoate <=> Glutarate. 5-Oxopentanoate + NAD+ + H2O <=> Glutarate + NADH + H+ (R02401, EC 1.2.1.20). Catalysed by succinate-semialdehyde dehydrogenase / glutarate-semialdehyde dehydrogenase: CULC22_00695, CULC22_02162, gapD, CULC22_02312.
  D-Glycerate <=> 2-Phospho-D-glycerate. D-Glycerate + ATP <=> 2-Phospho-D-glycerate + ADP (R08572, EC 2.7.1.165). Catalysed by glycerate 2-kinase: CULC22_01460.
  2-Phosphoglycolate <=> Glycolate. 2-Phosphoglycolate + H2O <=> Glycolate + Orthophosphate (R01334, EC 3.1.3.18). Catalysed by phosphoglycolate phosphatase: CULC22_01594.
  2-Methoxy-6-all-trans-polyprenyl-1,4-benzoquinol <=> 5-Methoxy-2-methyl-3-(all-trans-polyprenyl)benzene-1,4-diol. S-Adenosyl-L-methionine + 2-Methoxy-6-all-trans-polyprenyl-1,4-benzoquinol <=> S-Adenosyl-L-homocysteine + 5-Methoxy-2-methyl-3-(all-trans-polyprenyl)benzene-1,4-diol (R09737, EC 2.1.1.201). Catalysed by demethylmenaquinone methyltransferase / 2-methoxy-6-polyprenyl-1,4-benzoquinol methylase: ubiE.
  UDP-glucose <=> UDP-glucuronate. UDP-glucose + H2O + 2 NAD+ <=> UDP-glucuronate + 2 NADH + 2 H+ (R00286, EC 1.1.1.22). Catalysed by UDPglucose 6-dehydrogenase: udgA (CULC22_02160).
  Nicotinate D-ribonucleotide <=> Deamino-NAD+. ATP + Nicotinate D-ribonucleotide <=> Diphosphate + Deamino-NAD+ (R03005, EC 2.7.7.18). Catalysed by nicotinate-nucleotide adenylyltransferase: nadD (CULC22_01736).
  Deamino-NAD+ <=> NAD+. ATP + Deamino-NAD+ + Ammonia <=> AMP + Diphosphate + NAD+ (R00189, EC 6.3.1.5). Catalysed by NAD+ synthase: nadE (CULC22_01851).
  (Z)-But-2-ene-1,2,3-tricarboxylate <=> (2S,3R)-3-Hydroxybutane-1,2,3-tricarboxylate. (2S,3R)-3-Hydroxybutane-1,2,3-tricarboxylate <=> (Z)-But-2-ene-1,2,3-tricarboxylate + H2O (R04425, EC 4.2.1.99). Catalysed by aconitate hydratase A / 2-methylisocitrate dehydratase: acn.
  L-Leucine <=> 4-Methyl-2-oxopentanoate. L-Leucine + 2-Oxoglutarate <=> 4-Methyl-2-oxopentanoate + L-Glutamate (R01090, EC 2.6.1.42). Catalysed by branched-chain amino acid aminotransferase: ilvE.
  Pyruvate <=> L-Alanine. L-Alanine + 2-Oxoglutarate <=> Pyruvate + L-Glutamate (R00258, EC 2.6.1.2). Catalysed by alanine-synthesizing transaminase: aspC (CULC22_02155).
  Anthraniloyl-CoA <=> 2-Methylquinolin-4-ol. Anthraniloyl-CoA + 2 Malonyl-CoA <=> 2-Methylquinolin-4-ol + 3 CO2 + 3 CoA (R12049, EC 2.3.1.-). Catalysed by acyl carrier protein: CULC22_01601.
  Indoleglycerol phosphate <=> Indole. Indoleglycerol phosphate <=> Indole + D-Glyceraldehyde 3-phosphate (R02340, EC 4.2.1.20). Catalysed by tryptophan synthase alpha chain: trpA; tryptophan synthase beta chain: trpB.
  5,10-Methylenetetrahydrofolate <=> 5-Methyltetrahydrofolate. 5-Methyltetrahydrofolate + NAD+ <=> 5,10-Methylenetetrahydrofolate + NADH + H+ (R07168, EC 1.5.1.54). Catalysed by methylenetetrahydrofolate reductase (NADH): metF (CULC22_01526).
  2-Oxo-3-hydroxy-4-phosphobutanoate <=> O-Phospho-4-hydroxy-L-threonine. O-Phospho-4-hydroxy-L-threonine + 2-Oxoglutarate <=> 2-Oxo-3-hydroxy-4-phosphobutanoate + L-Glutamate (R05085, EC 2.6.1.52). Catalysed by phosphoserine aminotransferase: serC.
  Thiamin monophosphate <=> Thiamine. Thiamin monophosphate + H2O <=> Thiamine + Orthophosphate (R02135, EC 3.1.3.100). Catalysed by ribosome biogenesis GTPase / thiamine phosphate phosphatase: CULC22_00584.
  L-Threonine <=> 2-Oxobutanoate. L-Threonine <=> 2-Oxobutanoate + Ammonia (R00996, EC 4.3.1.19). Catalysed by threonine dehydratase: ilvA (CULC22_01492).
  Pimelate <=> Pimeloyl-CoA. ATP + Pimelate + CoA <=> AMP + Diphosphate + Pimeloyl-CoA (R03209, EC 6.2.1.14). Catalysed by 6-carboxyhexanoate--CoA ligase: bioW (CULC22_01291).
  Ammonia <=> L-Glutamine. ATP + L-Glutamate + Ammonia <=> ADP + Orthophosphate + L-Glutamine (R00253, EC 6.3.1.2). Catalysed by glutamine synthetase: glnA2 (CULC22_01568), CULC22_01583.
  (2R)-3-Sulfolactate <=> 3-Sulfopyruvate. (2R)-3-Sulfolactate + NAD+ <=> 3-Sulfopyruvate + NADH + H+ (R07136, EC 1.1.1.37). Catalysed by malate dehydrogenase: mdh.
  Ascorbate <=> L-Ascorbate 6-phosphate. Protein N(pi)-phospho-L-histidine + Ascorbate <=> Protein histidine + L-Ascorbate 6-phosphate (R07671, EC 2.7.1.194). Catalysed by ascorbate PTS system EIIA or EIIAB component: CULC22_00126; ascorbate PTS system EIIC component: CULC22_00127.
  Adenylated molybdopterin <=> Molybdoenzyme molybdenum cofactor. Adenylated molybdopterin + Molybdate <=> Molybdoenzyme molybdenum cofactor + AMP + H2O (R09735, EC 2.10.1.1). Catalysed by molybdopterin molybdotransferase: moeA (CULC22_00724).
  L-Serine <=> Pyruvate. L-Serine <=> Pyruvate + Ammonia (R00220, EC 4.3.1.17, 4.3.1.19). Catalysed by L-serine dehydratase: sdaA1 (CULC22_00417), sdaA2 (CULC22_01273); threonine dehydratase: ilvA.
  8-Amino-7-(carboxyamino)nonanoate <=> Dethiobiotin. 8-Amino-7-(carboxyamino)nonanoate + ATP <=> Dethiobiotin + ADP + Orthophosphate (R12934, EC 6.3.3.3). Catalysed by dethiobiotin synthetase: bioD1, bioD2.
  L-Glutamate + L-Cysteine <=> gamma-L-Glutamyl-L-cysteine. ATP + L-Glutamate + L-Cysteine <=> ADP + Orthophosphate + gamma-L-Glutamyl-L-cysteine (R00894, EC 6.3.2.2). Catalysed by glutamate---cysteine ligase / carboxylate-amine ligase: CULC22_02052.
  1D-myo-Inositol 3-phosphate <=> myo-Inositol. 1D-myo-Inositol 3-phosphate + H2O <=> myo-Inositol + Orthophosphate (R01187, EC 3.1.3.25). Catalysed by myo-inositol-1(or 4)-monophosphatase: CULC22_01316, impA (CULC22_01473).
  1-Acyl-sn-glycerol 3-phosphate <=> Phosphatidate. Phosphatidate + CoA <=> 1-Acyl-sn-glycerol 3-phosphate + Acyl-CoA (R02241, EC 2.3.1.51). Catalysed by 1-acyl-sn-glycerol-3-phosphate acyltransferase: plsC (CULC22_01534).
  1,2-Diacyl-sn-glycerol <=> Triacylglycerol. Triacylglycerol + CoA <=> 1,2-Diacyl-sn-glycerol + Acyl-CoA (R02251, EC 2.3.1.20). Catalysed by diacylglycerol O-acyltransferase / trehalose O-mycolyltransferase / mycolyltransferase Ag85: cmtB.
  (S)-1-Pyrroline-5-carboxylate <=> L-Proline. L-Proline + NAD+ <=> (S)-1-Pyrroline-5-carboxylate + NADH + H+ (R01248, EC 1.5.1.2). Catalysed by pyrroline-5-carboxylate reductase: proC.
  Phosphatidate <=> CDP-diacylglycerol. CTP + Phosphatidate <=> Diphosphate + CDP-diacylglycerol (R01799, EC 2.7.7.41). Catalysed by phosphatidate cytidylyltransferase: cdsA (CULC22_01416).
  Fe-coproporphyrin III <=> Heme. Fe-coproporphyrin III + 2 S-Adenosyl-L-methionine <=> Heme + 2 CO2 + 2 5'-Deoxyadenosine + 2 L-Methionine (R12002, EC 1.3.98.6). Catalysed by AdoMet-dependent heme synthase: pqqE (CULC22_01004).
  L-Arogenate <=> L-Phenylalanine. L-Arogenate <=> L-Phenylalanine + H2O + CO2 (R00691, EC 4.2.1.51). Catalysed by prephenate dehydratase: pheA.
  Nitrite <=> Ammonia. Ammonia + 2 H2O + 6 Ferricytochrome c <=> Nitrite + 6 Ferrocytochrome c + 6 H+ (R05712, EC 1.7.2.2). Catalysed by nitrite reductase (cytochrome c-552): CULC22_02083; cytochrome c nitrite reductase small subunit: CULC22_02084.
  UDP-alpha-D-galactose <=> UDP-alpha-D-galactofuranose (R00505, EC 5.4.99.9). Catalysed by UDP-galactopyranose mutase: glf (CULC22_02202).
  Hexadecanoic acid <=> Palmitoyl-CoA. ATP + Hexadecanoic acid + CoA <=> AMP + Palmitoyl-CoA + Diphosphate (R01280, EC 6.2.1.3). Catalysed by long-chain-fatty-acid---CoA ligase: CULC22_00303, CULC22_01633.
  D-Ribose 5-phosphate <=> 5-Phospho-alpha-D-ribose 1-diphosphate. ATP + D-Ribose 5-phosphate <=> AMP + 5-Phospho-alpha-D-ribose 1-diphosphate (R01049, EC 2.7.6.1). Catalysed by ribose-phosphate pyrophosphokinase: prsA (CULC22_00762).
  D-Ribose 5-phosphate + D-Glyceraldehyde 3-phosphate + L-Glutamine <=> Pyridoxal phosphate. D-Ribose 5-phosphate + D-Glyceraldehyde 3-phosphate + L-Glutamine <=> Pyridoxal phosphate + L-Glutamate + 3 H2O + Orthophosphate (R10089, EC 4.3.3.6). Catalysed by pyridoxal 5'-phosphate synthase pdxS subunit: pdxS (CULC22_00178); pyridoxal 5'-phosphate synthase pdxT subunit: pdxT (CULC22_00179).
  2-Oxoadipate <=> Glutaryl-CoA. 2-Oxoadipate + CoA + NAD+ <=> Glutaryl-CoA + CO2 + NADH + H+ (R01933, EC 1.2.1.-). Catalysed by dihydrolipoyl dehydrogenase: lpd.
  Malonyl-[acyl-carrier protein] + Hexadecanoyl-[acp] <=> 3-Oxostearoyl-[acp]. Hexadecanoyl-[acp] + Malonyl-[acyl-carrier protein] <=> 3-Oxostearoyl-[acp] + Acyl-carrier protein + CO2 (R07762, EC 2.3.1.-). Catalysed by fatty acid synthase, bacteria type: fas.
  3-Oxostearoyl-[acp] <=> (3R)-3-Hydroxyoctadecanoyl-[acyl-carrier protein]. 3-Oxostearoyl-[acp] + NADPH + H+ <=> (3R)-3-Hydroxyoctadecanoyl-[acyl-carrier protein] + NADP+ (R07763, EC 2.3.1.-). Catalysed by fatty acid synthase, bacteria type: fas.
  (3R)-3-Hydroxyoctadecanoyl-[acyl-carrier protein] <=> (2E)-Octadecenoyl-[acp]. (3R)-3-Hydroxyoctadecanoyl-[acyl-carrier protein] <=> (2E)-Octadecenoyl-[acp] + H2O (R07764, EC 2.3.1.-). Catalysed by fatty acid synthase, bacteria type: fas.
  (2E)-Octadecenoyl-[acp] <=> Octadecanoyl-[acyl-carrier protein]. (2E)-Octadecenoyl-[acp] + NADH + H+ <=> Octadecanoyl-[acyl-carrier protein] + NAD+ (R07765, EC 2.3.1.-). Catalysed by fatty acid synthase, bacteria type: fas.
  Retinol <=> Retinal. Retinol + NAD+ <=> Retinal + NADH + H+ (R02124, EC 1.1.1.1). Catalysed by alcohol dehydrogenase, propanol-preferring: CULC22_02122.
  CoA <=> Acyl-carrier protein. CoA + Apo-[acyl-carrier protein] <=> Adenosine 3',5'-bisphosphate + Acyl-carrier protein (R01625, EC 2.7.8.7). Catalysed by holo-[acyl-carrier protein] synthase: acpS (CULC22_01818); enterobactin synthetase component D / holo-[acyl-carrier protein] synthase: CULC22_01382.
  Acyl-carrier protein <=> Pantetheine 4'-phosphate. Acyl-carrier protein + H2O <=> Pantetheine 4'-phosphate + Apo-[acyl-carrier protein] (R01623, EC 3.1.4.14). Catalysed by [acyl-carrier-protein] phosphodiesterase: CULC22_01383.
  Hexadecanoyl-[acp] <=> Palmitoyl-CoA. Hexadecanoyl-[acp] + CoA <=> Palmitoyl-CoA + Acyl-carrier protein (R10700, EC 2.3.1.-). Catalysed by fatty acid synthase, bacteria type: fas.
  Acetyl-CoA <=> Malonyl-CoA. Malonyl-CoA + Pyruvate <=> Acetyl-CoA + Oxaloacetate (R00353, EC 2.1.3.1). Catalysed by methylmalonyl-CoA carboxyltransferase 5S subunit: oadA (CULC22_00619); methylmalonyl-CoA carboxyltransferase 12S subunit: mmdA (CULC22_00620), CULC22_00621; methylmalonyl-CoA carboxyltransferase 1.3S subunit: CULC22_00622.
  3-Oxopropanoate <=> beta-Alanine. beta-Alanine + 2-Oxoglutarate <=> 3-Oxopropanoate + L-Glutamate (R00908, EC 2.6.1.19). Catalysed by 4-aminobutyrate aminotransferase / (S)-3-amino-2-methylpropionate transaminase / 5-aminovalerate transaminase: gapT.
  Propanoyl-CoA <=> Propanoyl phosphate. Propanoyl-CoA + Orthophosphate <=> Propanoyl phosphate + CoA (R00921, EC 2.3.1.8). Catalysed by phosphate acetyltransferase: pta.
  Propanoyl-CoA <=> (S)-Methylmalonyl-CoA. (S)-Methylmalonyl-CoA + Pyruvate <=> Propanoyl-CoA + Oxaloacetate (R00930, EC 2.1.3.1). Catalysed by methylmalonyl-CoA carboxyltransferase 5S subunit: oadA.
  Fumarate <=> L-Aspartate. L-Aspartate <=> Fumarate + Ammonia (R00490, EC 4.3.1.1). Catalysed by aspartate ammonia-lyase: aspA (CULC22_01117).
  L-Glutamate <=> L-Glutamine. L-Glutamine + H2O <=> L-Glutamate + Ammonia (R00256, EC 3.5.1.2, 6.3.5.5). Catalysed by carbamoyl-phosphate synthase large subunit: carB; carbamoyl-phosphate synthase small subunit: carA; phosphoribosylformylglycinamidine synthase subunit PurQ / glutaminase: purQ.
  L-Glutamate <=> D-Glutamate (R00260, EC 5.1.1.3). Catalysed by glutamate racemase: murI (CULC22_01832).
  Pyridoxine <=> Pyridoxine phosphate. ATP + Pyridoxine <=> ADP + Pyridoxine phosphate (R01909, EC 2.7.1.35). Catalysed by pyridoxine kinase: pdxY (CULC22_01624).
  Acetaldehyde <=> Acetate. Acetaldehyde + NADP+ + H2O <=> Acetate + NADPH + H+ (R00711, EC 1.2.1.-). Catalysed by aldehyde dehydrogenase: aldA (CULC22_02123).
  Acetyl phosphate <=> Acetate. Acetyl phosphate + H2O <=> Acetate + Orthophosphate (R00317, EC 3.6.1.7). Catalysed by acylphosphatase: acyP (CULC22_01451).
  Pyruvate <=> Acetyl-CoA. Pyruvate + CoA + NAD+ <=> Acetyl-CoA + CO2 + NADH + H+ (R00209, EC 1.2.1.104). Catalysed by pyruvate dehydrogenase E1 component: aceE (CULC22_01599); dihydrolipoyl dehydrogenase: lpd; pyruvate dehydrogenase E2 component (dihydrolipoyllysine-residue acetyltransferase): sucB (CULC22_01554).
  Pyruvate <=> Acetyl-CoA. Acetyl-CoA + Formate <=> CoA + Pyruvate (R00212, EC 2.3.1.54). Catalysed by formate C-acetyltransferase: pflB1 (CULC22_00299).
  Pyruvate <=> (R)-Lactate. (R)-Lactate + Acceptor <=> Pyruvate + Reduced acceptor (R00297, EC 1.1.99.6). Catalysed by D-lactate dehydrogenase: CULC22_01084.
  Pyruvate <=> (S)-Lactate. (S)-Lactate + NAD+ <=> Pyruvate + NADH + H+ (R00703, EC 1.1.1.27). Catalysed by L-lactate dehydrogenase: ldhA (CULC22_00351), CULC22_02227.
  D-Alanine <=> D-Alanyl-D-alanine. ATP + 2 D-Alanine <=> ADP + Orthophosphate + D-Alanyl-D-alanine (R01150, EC 6.3.2.4). Catalysed by D-alanine-D-alanine ligase: ddlA (CULC22_00984).
  Pyruvate <=> Mercaptopyruvate. Mercaptopyruvate + Thioredoxin <=> Hydrogen sulfide + Pyruvate + Thioredoxin disulfide (R03105, EC 2.8.1.2). Catalysed by thiosulfate/3-mercaptopyruvate sulfurtransferase: sseA1 (CULC22_00061), sseA2 (CULC22_00533), sseB (CULC22_02100).
  Pyruvate <=> Acetate. Pyruvate + Ubiquinone + H2O <=> Acetate + Ubiquinol + CO2 (R03145, EC 1.2.5.1). Catalysed by pyruvate dehydrogenase (quinone): poxB (CULC22_01922).
  L-Cysteine + [Enzyme]-cysteine <=> [Enzyme]-S-sulfanylcysteine. [Enzyme]-cysteine + L-Cysteine <=> [Enzyme]-S-sulfanylcysteine + L-Alanine (R07460, EC 2.8.1.7). Catalysed by cysteine desulfurase: CULC22_00925.
  Phosphoenolpyruvate <=> Pyruvate. Nucleoside triphosphate + Pyruvate <=> NDP + Phosphoenolpyruvate (R02320, EC 2.7.1.40). Catalysed by pyruvate kinase: pyk.
  2-Oxoglutarate <=> Succinyl-CoA. 2-Oxoglutarate + CoA + NAD+ <=> Succinyl-CoA + CO2 + NADH + H+ (R08549, EC 1.2.1.105). Catalysed by dihydrolipoyl dehydrogenase: lpd; multifunctional 2-oxoglutarate metabolism enzyme: sucA.
  D-Glutamate <=> D-Glutamine. D-Glutamine + H2O <=> D-Glutamate + Ammonia (R01579, EC 3.5.1.2). Catalysed by phosphoribosylformylglycinamidine synthase subunit PurQ / glutaminase: purQ.
  (S)-3-Hydroxyisobutyrate <=> (S)-Methylmalonate semialdehyde. (S)-3-Hydroxyisobutyrate + NAD+ <=> (S)-Methylmalonate semialdehyde + NADH + H+ (R05066, EC 1.1.1.31). Catalysed by 3-hydroxyisobutyrate dehydrogenase: CULC22_00196, CULC22_00327.
  (S)-Methylmalonate semialdehyde <=> L-3-Aminoisobutanoate. L-3-Aminoisobutanoate + 2-Oxoglutarate <=> (S)-Methylmalonate semialdehyde + L-Glutamate (R04188, EC 2.6.1.22). Catalysed by 4-aminobutyrate aminotransferase / (S)-3-amino-2-methylpropionate transaminase / 5-aminovalerate transaminase: gapT.
  3-Fumarylpyruvate <=> Fumarate + Pyruvate. 3-Fumarylpyruvate + H2O <=> Fumarate + Pyruvate (R01085, EC 3.7.1.5). Catalysed by acylpyruvate hydrolase: faa (CULC22_00199).
  D-Fructose 6-phosphate <=> D-Fructose 1,6-bisphosphate. Diphosphate + D-Fructose 6-phosphate <=> Orthophosphate + D-Fructose 1,6-bisphosphate (R00764, EC 2.7.1.90). Catalysed by ATP-dependent phosphofructokinase / diphosphate-dependent phosphofructokinase: pfkA.
  GTP <=> Guanosine 3'-diphosphate 5'-triphosphate. ATP + GTP <=> AMP + Guanosine 3'-diphosphate 5'-triphosphate (R00429, EC 2.7.6.5). Catalysed by GTP diphosphokinase / guanosine-3',5'-bis(diphosphate) 3'-diphosphatase: rel (CULC22_01279).
  Guanosine 3'-diphosphate 5'-triphosphate <=> Guanosine 3',5'-bis(diphosphate). Guanosine 3'-diphosphate 5'-triphosphate + H2O <=> Guanosine 3',5'-bis(diphosphate) + Orthophosphate (R03409, EC 3.6.1.11, 3.6.1.40). Catalysed by exopolyphosphatase / guanosine-5'-triphosphate,3'-diphosphate pyrophosphatase: CULC22_00309, CULC22_00774.
  Guanosine 3',5'-bis(diphosphate) <=> GDP. Guanosine 3',5'-bis(diphosphate) + H2O <=> GDP + Diphosphate (R00336, EC 3.1.7.2). Catalysed by GTP diphosphokinase / guanosine-3',5'-bis(diphosphate) 3'-diphosphatase: rel.
  GDP <=> GTP. GTP + Pyruvate <=> GDP + Phosphoenolpyruvate (R00430, EC 2.7.1.40). Catalysed by pyruvate kinase: pyk.
  GTP <=> 3',5'-Cyclic GMP. GTP <=> 3',5'-Cyclic GMP + Diphosphate (R00434, EC 4.6.1.1). Catalysed by adenylate cyclase: cya (CULC22_00272).
  Guanine <=> GMP. GMP + Diphosphate <=> Guanine + 5-Phospho-alpha-D-ribose 1-diphosphate (R01229, EC 2.4.2.8). Catalysed by hypoxanthine phosphoribosyltransferase: hpt (CULC22_02024).
  Xanthine <=> Xanthosine 5'-phosphate. Xanthosine 5'-phosphate + Diphosphate <=> Xanthine + 5-Phospho-alpha-D-ribose 1-diphosphate (R02142, EC 2.4.2.8). Catalysed by hypoxanthine phosphoribosyltransferase: hpt.
  Xanthosine 5'-phosphate <=> Xanthosine. Xanthosine 5'-phosphate + H2O <=> Xanthosine + Orthophosphate (R02719, EC 3.1.3.5). Catalysed by 5'-nucleotidase: nagD.
  Xanthosine <=> Xanthine. Xanthosine + Orthophosphate <=> Xanthine + alpha-D-Ribose 1-phosphate (R02297, EC 2.4.2.1). Catalysed by purine-nucleoside phosphorylase: deoD.
  dGTP <=> dGMP. dGTP + H2O <=> dGMP + Diphosphate (R01855, EC 3.6.1.-). Catalysed by XTP/dITP diphosphohydrolase: CULC22_01829.
  dGTP <=> Deoxyguanosine. dGTP + H2O <=> Deoxyguanosine + Triphosphate (R01856, EC 3.1.5.1). Catalysed by dGTPase: dgt (CULC22_01612).
  Deoxyguanosine <=> dGMP. dGMP + H2O <=> Deoxyguanosine + Orthophosphate (R01968, EC 3.1.3.5). Catalysed by 5'-nucleotidase: nagD.
  Deoxyguanosine <=> Guanine. Deoxyguanosine + Orthophosphate <=> Guanine + 2-Deoxy-D-ribose 1-phosphate (R01969, EC 2.4.2.1). Catalysed by purine-nucleoside phosphorylase: deoD.
  GTP <=> dGTP. GTP + Formate <=> dGTP + CO2 + H2O (R11633, EC 1.1.98.6). Catalysed by ribonucleoside-triphosphate reductase (formate): nrdD (CULC22_00384).
  Dihydrofolate <=> Folate. Dihydrofolate + NAD+ <=> Folate + NADH + H+ (R02235, EC 1.5.1.3). Catalysed by dihydrofolate reductase: folA.
  Folate <=> Tetrahydrofolate. Tetrahydrofolate + 2 NAD+ <=> Folate + 2 NADH + 2 H+ (R00937, EC 1.5.1.3). Catalysed by dihydrofolate reductase: folA.
  Folinic acid <=> 5,10-Methenyltetrahydrofolate. ATP + Folinic acid + H+ <=> ADP + Orthophosphate + 5,10-Methenyltetrahydrofolate (R02301, EC 6.3.3.2). Catalysed by 5-formyltetrahydrofolate cyclo-ligase: CULC22_00722.
  Tetrahydrofolate <=> 10-Formyltetrahydrofolate. L-Methionyl-tRNA + 10-Formyltetrahydrofolate <=> Tetrahydrofolate + N-Formylmethionyl-tRNA (R03940, EC 2.1.2.9). Catalysed by methionyl-tRNA formyltransferase: fmt (CULC22_01234).
  Tetrahydrofolate <=> 5,10-Methenyltetrahydrofolate. 5'-Phosphoribosylglycinamide + 5,10-Methenyltetrahydrofolate + H2O <=> 5'-Phosphoribosyl-N-formylglycinamide + Tetrahydrofolate (R04326, EC 2.1.2.2). Catalysed by phosphoribosylglycinamide formyltransferase 1: CULC22_00700.
  Folate <=> Tetrahydrofolate. Tetrahydrofolate + 2 NADP+ <=> Folate + 2 NADPH + 2 H+ (R00940, EC 1.5.1.3). Catalysed by dihydrofolate reductase: folA.
  Dihydrofolate <=> Folate. Dihydrofolate + NADP+ <=> Folate + NADPH + H+ (R02236, EC 1.5.1.3). Catalysed by dihydrofolate reductase: folA.
  L-Methionine <=> Methanethiol. O-Acetyl-L-homoserine + Methanethiol <=> L-Methionine + Acetate (R00651, EC 2.5.1.49). Catalysed by O-acetylhomoserine (thiol)-lyase: metC (CULC22_00509).
  Thiosulfate <=> Sulfite. Thiosulfate + Cyanide ion <=> Sulfite + Thiocyanate (R01931, EC 2.8.1.1). Catalysed by thiosulfate/3-mercaptopyruvate sulfurtransferase: sseA1, sseA2, sseB.
  Adenylyl sulfate <=> P1,P4-Bis(5'-adenosyl)tetraphosphate. Adenylyl sulfate + ATP <=> Sulfate + P1,P4-Bis(5'-adenosyl)tetraphosphate (R01618, EC 2.7.7.53). Catalysed by ATP adenylyltransferase: CULC22_01297.
  AMP <=> Adenine. AMP + H2O <=> Adenine + D-Ribose 5-phosphate (R00182, EC 3.2.2.4). Catalysed by AMP nucleosidase: amn (CULC22_00092).
  Adenosine <=> Adenine. Adenosine + Orthophosphate <=> Adenine + alpha-D-Ribose 1-phosphate (R01561, EC 2.4.2.1). Catalysed by purine-nucleoside phosphorylase: deoD; purine-nucleoside/S-methyl-5'-thioadenosine phosphorylase / adenosine deaminase: CULC22_01507.
  AMP <=> Adenine. AMP + Diphosphate <=> Adenine + 5-Phospho-alpha-D-ribose 1-diphosphate (R00190, EC 2.4.2.7). Catalysed by adenine phosphoribosyltransferase: apt (CULC22_01280).
  P1,P4-Bis(5'-adenosyl)tetraphosphate <=> ADP. ADP + ATP <=> Orthophosphate + P1,P4-Bis(5'-adenosyl)tetraphosphate (R00126, EC 2.7.7.53). Catalysed by ATP adenylyltransferase: CULC22_01297.
  ATP <=> 3',5'-Cyclic AMP. ATP <=> 3',5'-Cyclic AMP + Diphosphate (R00089, EC 4.6.1.1). Catalysed by adenylate cyclase: cya.
  dATP <=> dADP. dATP + Pyruvate <=> dADP + Phosphoenolpyruvate (R01138, EC 2.7.1.40). Catalysed by pyruvate kinase: pyk.
  dADP <=> dAMP. ATP + dAMP <=> ADP + dADP (R01547, EC 2.7.4.3). Catalysed by adenylate kinase: adk.
  dAMP <=> Deoxyadenosine. dAMP + H2O <=> Deoxyadenosine + Orthophosphate (R02088, EC 3.1.3.5). Catalysed by 5'-nucleotidase: nagD.
  Deoxyadenosine <=> Deoxyinosine. Deoxyadenosine + H2O <=> Deoxyinosine + Ammonia (R02556, EC 3.5.4.4). Catalysed by adenosine deaminase: CULC22_00519.
  Deoxyadenosine <=> Adenine. Deoxyadenosine + Orthophosphate <=> Adenine + 2-Deoxy-D-ribose 1-phosphate (R02557, EC 2.4.2.1). Catalysed by purine-nucleoside phosphorylase: deoD.
  ATP <=> dATP. ATP + Formate <=> dATP + CO2 + H2O (R11634, EC 1.1.98.6). Catalysed by ribonucleoside-triphosphate reductase (formate): nrdD.
  Methanesulfonic acid <=> Sulfite. Methanesulfonic acid + Reduced FMN + Oxygen <=> FMN + Sulfite + H2O + Formaldehyde (R10206, EC 1.14.14.34, 1.14.14.5). Catalysed by FMN reductase: CULC22_01272, CULC22_01346.
  Cob(I)yrinate a,c diamide <=> Adenosyl cobyrinate a,c diamide. Cob(I)yrinate a,c diamide + ATP <=> Adenosyl cobyrinate a,c diamide + Triphosphate (R05220, EC 2.5.1.17). Catalysed by cob(I)alamin adenosyltransferase: CULC22_01871; cob(I)alamin adenosyltransferase: cobO.
  1-(5'-Phosphoribosyl)-5-amino-4-imidazolecarboxamide <=> 5-Amino-4-imidazolecarboxyamide. 1-(5'-Phosphoribosyl)-5-amino-4-imidazolecarboxamide + Diphosphate <=> 5-Amino-4-imidazolecarboxyamide + 5-Phospho-alpha-D-ribose 1-diphosphate (R04378, EC 2.4.2.7). Catalysed by adenine phosphoribosyltransferase: apt.
  Inosine <=> Hypoxanthine. Inosine + H2O <=> Hypoxanthine + D-Ribose (R01770, EC 3.2.2.2). Catalysed by inosine/uridine nucleosidase: iunH1 (CULC22_02001).
  Hypoxanthine <=> Deoxyinosine. Deoxyinosine + Orthophosphate <=> Hypoxanthine + 2-Deoxy-D-ribose 1-phosphate (R02748, EC 2.4.2.1). Catalysed by purine-nucleoside phosphorylase: deoD.
  IMP <=> Hypoxanthine. IMP + Diphosphate <=> Hypoxanthine + 5-Phospho-alpha-D-ribose 1-diphosphate (R01132, EC 2.4.2.8). Catalysed by hypoxanthine phosphoribosyltransferase: hpt.
  IMP <=> GMP. IMP + Ammonia + NADP+ <=> GMP + NADPH + H+ (R01134, EC 1.7.1.7). Catalysed by GMP reductase: CULC22_01572.
  Dimethylallyl diphosphate <=> tRNA containing 6-isopentenyladenosine. Dimethylallyl diphosphate + tRNA adenine <=> Diphosphate + tRNA containing 6-isopentenyladenosine (R01122, EC 2.5.1.75). Catalysed by tRNA dimethylallyltransferase: CULC22_01353.
  3-Methyl-2-oxobutanoic acid <=> L-Valine. L-Valine + Pyruvate <=> 3-Methyl-2-oxobutanoic acid + L-Alanine (R01215, EC 2.6.1.66). Catalysed by alanine-synthesizing transaminase: aspC.
  2-Oxobutanoate <=> Propanoyl-CoA. 2-Oxobutanoate + CoA <=> Propanoyl-CoA + Formate (R06987, EC 2.3.1.54). Catalysed by formate C-acetyltransferase: pflB1.
  D-Fructose 1-phosphate <=> Glycerone phosphate. D-Fructose 1-phosphate <=> Glycerone phosphate + D-Glyceraldehyde (R02568, EC 4.1.2.13). Catalysed by fructose-bisphosphate aldolase, class II: fba.
  D-Fructose 1-phosphate <=> D-Fructose 1,6-bisphosphate. ATP + D-Fructose 1-phosphate <=> ADP + D-Fructose 1,6-bisphosphate (R13203, EC 2.7.1.56). Catalysed by 1-phosphofructokinase: fruK (CULC22_01342).
  D-Mannose <=> D-Mannose 6-phosphate. Protein N(pi)-phospho-L-histidine + D-Mannose <=> Protein histidine + D-Mannose 6-phosphate (R02630, EC 2.7.1.191). Catalysed by mannose PTS system EIIBCA component: manP (CULC22_01439).
  D-Fructose <=> D-Fructose 1-phosphate. Protein N(pi)-phospho-L-histidine + D-Fructose <=> Protein histidine + D-Fructose 1-phosphate (R03232, EC 2.7.1.202). Catalysed by fructose PTS system EIIA component: ptsF (CULC22_01343), manP.
  alpha-D-Glucose <=> beta-D-Glucose (R01602, EC 5.1.3.3). Catalysed by aldose 1-epimerase: CULC22_00867.
  beta-D-Glucose <=> beta-D-Glucose 6-phosphate. ATP + beta-D-Glucose <=> ADP + beta-D-Glucose 6-phosphate (R01600, EC 2.7.1.2). Catalysed by glucokinase: glk, nagK.
  beta-D-Glucose <=> beta-D-Glucose 6-phosphate. Polyphosphate + beta-D-Glucose <=> Polyphosphate + beta-D-Glucose 6-phosphate (R02187, EC 2.7.1.63). Catalysed by polyphosphate glucokinase: ppgK.
  alpha-D-Glucose 6-phosphate <=> alpha-D-Glucose. Protein N(pi)-phospho-L-histidine + D-Glucose <=> Protein histidine + alpha-D-Glucose 6-phosphate (R02738, EC 2.7.1.199). Catalysed by sugar PTS system EIIA component: nagE2 (CULC22_00169).
  CTP <=> CMP. CTP + H2O <=> CMP + Diphosphate (R00515, EC 3.6.1.-). Catalysed by nucleoside triphosphate pyrophosphatase: CULC22_00537.
  CMP <=> Cytidine. CMP + H2O <=> Cytidine + Orthophosphate (R00511, EC 3.1.3.5). Catalysed by 5'-nucleotidase: nagD.
  Cytidine <=> Uridine. Cytidine + H2O <=> Uridine + Ammonia (R01878, EC 3.5.4.5). Catalysed by cytidine deaminase: cdd (CULC22_02225).
  Uridine <=> Uracil. Uridine + H2O <=> Uracil + D-Ribose (R01080, EC 3.2.2.3). Catalysed by inosine/uridine nucleosidase: iunH1.
  CDP <=> CMP. ATP + CMP <=> ADP + CDP (R00512, EC 2.7.4.25). Catalysed by CMP/dCMP kinase: cmk (CULC22_01049).
  dCTP <=> dUTP. dCTP + H2O <=> dUTP + Ammonia (R02325, EC 3.5.4.13). Catalysed by dCTP deaminase: dcd (CULC22_02161).
  dUDP <=> dUMP. ATP + dUMP <=> ADP + dUDP (R02098, EC 2.7.4.9). Catalysed by dTMP kinase: tmk.
  dUTP <=> UTP. UTP + Formate <=> dUTP + CO2 + H2O (R11635, EC 1.1.98.6). Catalysed by ribonucleoside-triphosphate reductase (formate): nrdD.
  CTP <=> dCTP. CTP + Formate <=> dCTP + CO2 + H2O (R11636, EC 1.1.98.6). Catalysed by ribonucleoside-triphosphate reductase (formate): nrdD.
  L-Serine <=> Dehydroalanine. L-Serine <=> Dehydroalanine + H2O (R00590, EC 4.3.1.17). Catalysed by L-serine dehydratase: sdaA1, sdaA2.
  L-Serine <=> L-Cysteine. L-Serine + Hydrogen sulfide <=> L-Cysteine + H2O (R00891, EC 4.2.1.22). Catalysed by cystathionine beta-synthase: tsb.
  L-Serine <=> 5,10-Methylenetetrahydromethanopterin. L-Serine + 5,6,7,8-Tetrahydromethanopterin <=> 5,10-Methylenetetrahydromethanopterin + Glycine + H2O (R09099, EC 2.1.2.1). Catalysed by glycine hydroxymethyltransferase: glyA.
  Chitobiose <=> N-Acetyl-D-glucosamine. Chitobiose + H2O <=> 2 N-Acetyl-D-glucosamine (R00022, EC 3.2.1.52). Catalysed by beta-N-acetylhexosaminidase: CULC22_02170.
  Uroporphyrinogen I <=> Coproporphyrinogen I. Uroporphyrinogen I <=> Coproporphyrinogen I + 4 CO2 (R04972, EC 4.1.1.37). Catalysed by uroporphyrinogen decarboxylase: hemE.
  Protoporphyrin <=> Magnesium protoporphyrin. ATP + Protoporphyrin + Magnesium cation + H2O <=> ADP + Orthophosphate + Magnesium protoporphyrin + 2 H+ (R03877, EC 6.6.1.1). Catalysed by magnesium chelatase subunit I: CULC22_01401.
  Heme <=> Heme O. Heme + H2O + trans,trans-Farnesyl diphosphate <=> Heme O + Diphosphate (R07411, EC 2.5.1.141). Catalysed by heme o synthase: ctaB (CULC22_01212).
  Heme O <=> Heme A. Heme O + H2O + 2 Acceptor <=> Heme A + 2 Reduced acceptor (R07412, EC 1.17.99.9). Catalysed by heme a synthase: ctaA (CULC22_01211).
  Heme <=> Biliverdin. Heme + 6 Reduced ferredoxin + 3 Oxygen + 6 H+ <=> Biliverdin + Fe2+ + CO + 6 Oxidized ferredoxin + 3 H2O (R11579, EC 1.14.15.20). Catalysed by heme oxygenase (biliverdin-producing, ferredoxin): hmuO (CULC22_01581).
  Hydroxyproline <=> L-1-Pyrroline-3-hydroxy-5-carboxylate. Hydroxyproline + NAD+ <=> L-1-Pyrroline-3-hydroxy-5-carboxylate + NADH + H+ (R03291, EC 1.5.1.2). Catalysed by pyrroline-5-carboxylate reductase: proC.

This pathway is Metabolic pathways - Corynebacterium ulcerans BR-AD22.
KEGG pathway cul01100
